SRR9220463.asm1 (Gibbons-Lab/2021_microbiome_course_data): Oxidative Phosphorylation
Organism: an organism or community that the file does not name
60 reactions and 118 genes.
The model file names no subsystems; reactions are grouped by the subsystem or pathway that their identifiers have in BiGG, VMH, KEGG or MetaCyc, so a group may be only a fragment of its pathway.

reaction | equation | compartment | EC | gene rule | PMID
ATPS4rpp: ATP synthase (four protons for one ATP) (periplasm) | ADP [cytosol] + 4 H+ [periplasm] + Phosphate [cytosol] <-> ATP [cytosol] + H2O [cytosol] + 3 H+ [cytosol] | several | 3.6.3.14 | (k141_167_66 and k141_167_67 and k141_167_68 and k141_167_69 and k141_167_70 and k141_167_71 and k141_167_72 and k141_167_73) or (k141_167_66 and k141_167_67 and k141_167_68 and k141_167_69 and k141_167_70 and k141_167_71 and k141_167_72 and k141_167_73 and k141_167_74) | -
CA2abc: Calcium transport via ABC system | ATP [cytosol] + Calcium [extracellular space] + H2O [cytosol] -> ADP [cytosol] + Calcium [cytosol] + H+ [cytosol] + Phosphate [cytosol] | several | 3.6.3.8 | k141_154_31 | -
CYO1b | 2 Ferrocytochrome c C42H53FeN8O6S2 + 0.5 O2 -> 2 Ferricytochrome c C42H52FeN8O6S2 + H2O | cytosol | - | k141_32_81 and k141_32_82 | -
CYTBD: Cytochrome oxidase bd (ubiquinol-8: 2 protons) | 2 H+ [cytosol] + 0.5 O2 [cytosol] + Ubiquinol-8 [cytosol] -> H2O [cytosol] + 2 H+ [extracellular space] + Ubiquinone-8 [cytosol] | several | - | k141_211_10 or (k141_211_10 and k141_262_91) or (k141_141_90 and k141_211_10 and k141_32_80 and k141_32_81 and k141_32_82 and k141_32_83 and k141_32_84) or (k141_211_10 and k141_211_11 and k141_32_80 and k141_32_81 and k141_32_82 and k141_32_83 and k141_32_84) | -
CYTBDpp: Cytochrome oxidase bd (ubiquinol-8: 2 protons) (periplasm) | 2 H+ [cytosol] + 0.5 O2 [cytosol] + Ubiquinol-8 [cytosol] -> H2O [cytosol] + 2 H+ [periplasm] + Ubiquinone-8 [cytosol] | several | - | (k141_141_89 and k141_141_90) or (k141_211_10 and k141_211_11) or (k141_211_10 and k141_211_11 and k141_211_9) | -
CYTBO3_4pp: Cytochrome oxidase bo3 (ubiquinol-8: 4 protons) (periplasm) | 4 H+ [cytosol] + 0.5 O2 [cytosol] + Ubiquinol-8 [cytosol] -> H2O [cytosol] + 4 H+ [periplasm] + Ubiquinone-8 [cytosol] | several | - | k141_32_80 and k141_32_81 and k141_32_82 and k141_32_83 | -
CYTCAA3pp: Cytochrome c oxidase aa3  2 protons1 electron    periplasm | 2 Ferrocytochrome c C42H53FeN8O6S2 [cytosol] + 2 H+ [cytosol] + 0.5 O2 [cytosol] -> 2 Ferricytochrome c C42H52FeN8O6S2 [cytosol] + H2O [cytosol] + 2 H+ [periplasm] | several | - | k141_32_81 and k141_32_82 | -
FDH4pp: Formate dehydrogenase (quinone-8) (periplasm) | Formate [periplasm] + 2 H+ [cytosol] + Ubiquinone-8 [cytosol] -> CO2 [periplasm] + H+ [periplasm] + Ubiquinol-8 [cytosol] | several | - | (k141_130_23 and k141_130_24) or (k141_130_23 and k141_130_24 and k141_130_25) or (k141_130_23 and k141_130_24 and k141_40_22) or (k141_40_20 and k141_40_21 and k141_40_22) | -
FDH4pp_1: Formate dehydrogenase (quinone-8) (periplasm) | Formate [periplasm] + 2 H+ [cytosol] + Ubiquinone-8 [cytosol] -> CO2 [cytosol] + H+ [periplasm] + Ubiquinol-8 [cytosol] | several | 1.2.2.1 | (k141_130_23 and k141_130_24 and k141_130_25) or (k141_40_20 and k141_40_21 and k141_40_22) | -
G3PD5: Glycerol-3-phosphate dehydrogenase (ubiquinone-8) | Glycerol 3-phosphate + Ubiquinone-8 -> Dihydroxyacetone phosphate + Ubiquinol-8 | cytosol | - | k141_75_131 or (k141_240_6 and k141_240_7) or (k141_240_6 and k141_240_7 and k141_240_8) | -
GLCDpp: Glucose dehydrogenase (ubiquinone-8 as acceptor) (periplasm) | D-Glucose [periplasm] + H2O [periplasm] + Ubiquinone-8 [cytosol] -> D-Gluconate [periplasm] + H+ [periplasm] + Ubiquinol-8 [cytosol] | several | - | k141_159_287 or k141_262_38 | -
HYD1pp: Hydrogenase (ubiquinone-8: 2 protons) (periplasm) | Hydrogen [cytosol] + 2 H+ [cytosol] + Ubiquinone-8 [cytosol] -> 2 H+ [periplasm] + Ubiquinol-8 [cytosol] | several | - | (k141_141_95 and k141_141_96) or (k141_185_66 and k141_185_69) or (k141_141_94 and k141_141_95 and k141_141_96) or (k141_185_66 and k141_185_67 and k141_185_68 and k141_185_69) or (k141_186_21 and k141_254_276 and k141_254_277 and k141_254_278 and k141_254_280 and k141_254_281) or (k141_254_276 and k141_254_277 and k141_254_278 and k141_254_279 and k141_254_280 and k141_254_281) | -
LDH_D2: D-lactate dehydrogenase | D-Lactate + Ubiquinone-8 -> Pyruvate + Ubiquinol-8 | cytosol | - | k141_240_117 or (k141_185_43 and k141_185_44 and k141_185_45) | -
POX: Pyruvate oxidase | H2O + Pyruvate + Ubiquinone-8 -> Acetate + CO2 + Ubiquinol-8 | cytosol | - | k141_262_76 | -
L_LACD2: L-Lactate dehydrogenase (ubiquinone) | L-Lactate + Ubiquinone-8 -> Pyruvate + Ubiquinol-8 | cytosol | 1.1.2.3 | k141_209_60 or (k141_158_24 and k141_158_25 and k141_158_26) | -
NADH16pp: NADH dehydrogenase (ubiquinone-8 & 3 protons) (periplasm) | 4 H+ [cytosol] + NADH [cytosol] + Ubiquinone-8 [cytosol] -> 3 H+ [periplasm] + NAD+ [cytosol] + Ubiquinol-8 [cytosol] | several | 1.6.5.3 | (k141_186_188 and k141_186_189 and k141_186_190 and k141_186_191 and k141_186_192 and k141_186_194 and k141_186_195 and k141_186_196 and k141_186_197 and k141_186_198 and k141_186_199) or (k141_186_188 and k141_186_189 and k141_186_190 and k141_186_191 and k141_186_192 and k141_186_193 and k141_186_194 and k141_186_195 and k141_186_196 and k141_186_197 and k141_186_198 and k141_186_199 and k141_186_200) | -
NADH5: NADH dehydrogenase (ubiquinone-8 ) | H+ + NADH + Ubiquinone-8 -> NAD+ + Ubiquinol-8 | cytosol | - | k141_141_72 or k141_159_213 or k141_167_48 or k141_186_200 or k141_76_14 or (k141_130_132 and k141_186_188 and k141_186_189 and k141_186_190 and k141_186_191 and k141_186_192 and k141_186_193 and k141_186_194 and k141_186_195 and k141_186_196 and k141_186_197 and k141_186_198 and k141_186_199 and k141_186_200) or (k141_186_188 and k141_186_189 and k141_186_190 and k141_186_191 and k141_186_192 and k141_186_193 and k141_186_194 and k141_186_195 and k141_186_196 and k141_186_197 and k141_186_198 and k141_186_199 and k141_186_200 and k141_76_14) | -
NADPHQR2: NADPH Quinone Reductase (Ubiquinone-8) | H+ + NADPH + Ubiquinone-8 -> NADP+ + Ubiquinol-8 | cytosol | - | k141_148_21 or k141_215_45 | -
NADTRHD: NAD transhydrogenase | NAD+ + NADPH -> NADH + NADP+ | cytosol | 1.6.1.1, 1.6.1.2, 1.6.1.3 | k141_130_132 or k141_18_9 or (k141_18_10 and k141_18_9) | -
NO3R1: Nitrate reductase (Ubiquinol-8) | 2 H+ [cytosol] + Nitrate [cytosol] + Ubiquinol-8 [cytosol] -> H2O [cytosol] + 2 H+ [extracellular space] + Nitrite [cytosol] + Ubiquinone-8 [cytosol] | several | - | k141_65_10 or (k141_40_29 and k141_40_30 and k141_40_32) | -
NTRIR2x: Nitrite Reductase (NADH) | 5 H+ + 3 NADH + Nitrite -> 2 H2O + 3 NAD+ + Ammonium | cytosol | 1.7.1.15, 1.7.1.4 | k141_75_186 or (k141_75_185 and k141_75_186) | -
NO3R1pp: Nitrate reductase (Ubiquinol-8) (periplasm) | 2 H+ [cytosol] + Nitrate [cytosol] + Ubiquinol-8 [cytosol] -> H2O [cytosol] + 2 H+ [periplasm] + Nitrite [cytosol] + Ubiquinone-8 [cytosol] | several | - | (k141_40_29 and k141_40_30 and k141_40_31 and k141_40_32) or (k141_65_10 and k141_65_7 and k141_65_8 and k141_65_9) | -
PPK: Polyphosphate kinase | ATP + Phosphate -> ADP + Diphosphate | cytosol | - | k141_186_7 | -
PPK2: Polyphosphate kinase | ATP + Diphosphate -> ADP + Inorganic triphosphate | cytosol | - | k141_186_7 | -
QMO2: Quinol monooxygenase (Ubiquinol-8) | 2 O2 + Ubiquinol-8 -> 2 H+ + 2 Superoxide anion + Ubiquinone-8 | cytosol | - | k141_148_22 | -
SUCD4: Succinate dehyrdogenase | FADH2 + Ubiquinone-8 -> FAD + Ubiquinol-8 | cytosol | - | k141_159_209 or (k141_211_28 and k141_211_29 and k141_211_30 and k141_211_31) | -
SUCDi: Succinate dehydrogenase (irreversible) | Ubiquinone-8 + Succinate -> Fumarate + Ubiquinol-8 | cytosol | - | (k141_211_28 and k141_211_29) or (k141_211_28 and k141_211_29 and k141_211_31) or (k141_211_28 and k141_211_29 and k141_211_30 and k141_211_31) | -
TETDHpp3: Tetrathionate Dehydrogenase ubiquinone 8  periplasm | Ubiquinol-8 [cytosol] + Tetrathionate [periplasm] -> 2 H+ [periplasm] + Ubiquinone-8 [cytosol] + 2 Thiosulfate [periplasm] | several | - | k141_215_67 | -
TSULDHpp1: Thiosulfate Dehydrogenase menaquinone 8  periplasm | 2 H+ [periplasm] + Menaquinol 8 [cytosol] + Thiosulfate [periplasm] -> Hydrogen sulfide [periplasm] + 2 H+ [cytosol] + Menaquinone 8 [cytosol] + Sulfite [periplasm] | several | - | k141_258_59 and k141_258_60 and k141_262_98 | -
FDH5pp: Formate Dehydrogenase (menaquinone-8) (periplasm) | Formate [periplasm] + 2 H+ [cytosol] + Menaquinone 8 [cytosol] -> CO2 [periplasm] + H+ [periplasm] + Menaquinol 8 [cytosol] | several | - | (k141_130_23 and k141_130_24) or (k141_130_23 and k141_130_24 and k141_130_25) or (k141_130_23 and k141_130_24 and k141_40_22) or (k141_40_20 and k141_40_21 and k141_40_22) | -
CYTBD2pp: Cytochrome oxidase bd (menaquinol-8: 2 protons) (periplasm) | 2 H+ [cytosol] + Menaquinol 8 [cytosol] + 0.5 O2 [cytosol] -> H2O [cytosol] + 2 H+ [periplasm] + Menaquinone 8 [cytosol] | several | - | (k141_141_89 and k141_141_90) or (k141_211_10 and k141_211_11) or (k141_211_10 and k141_211_11 and k141_262_90 and k141_262_91) | -
FDH5pp_1: Formate Dehydrogenase (menaquinone-8) (periplasm) | Formate [periplasm] + 2 H+ [cytosol] + Menaquinone 8 [cytosol] -> CO2 [cytosol] + H+ [periplasm] + Menaquinol 8 [cytosol] | several | 1.2.2.1 | (k141_130_23 and k141_130_24 and k141_130_25) or (k141_40_20 and k141_40_21 and k141_40_22) | -
DMSOR1pp: Dimethyl sulfoxide reductase (Menaquinol 8) (periplasm) | Dimethyl sulfoxide [periplasm] + Menaquinol 8 [cytosol] -> Dimethyl sulfide [periplasm] + H2O [periplasm] + Menaquinone 8 [cytosol] | several | - | k141_258_262 or k141_262_99 or (k141_258_262 and k141_258_263) or (k141_262_98 and k141_262_99) or (k141_262_100 and k141_262_98 and k141_262_99) or (k141_18_22 and k141_18_24 and k141_18_25 and k141_262_99) | -
G3PD6: Glycerol-3-phosphate dehydrogenase (menaquinone-8) | Glycerol 3-phosphate + Menaquinone 8 -> Dihydroxyacetone phosphate + Menaquinol 8 | cytosol | - | k141_75_131 or (k141_240_6 and k141_240_7) or (k141_240_6 and k141_240_7 and k141_240_8) | -
NO3R2: Nitrate reductase (Menaquinol-8) | 2 H+ [cytosol] + Menaquinol 8 [cytosol] + Nitrate [cytosol] -> H2O [cytosol] + 2 H+ [extracellular space] + Menaquinone 8 [cytosol] + Nitrite [cytosol] | several | - | k141_40_29 and k141_40_30 and k141_40_32 and k141_65_10 | -
HYD2pp: Hydrogenase (menaquinone8: 2 protons) (periplasm) | Hydrogen [cytosol] + 2 H+ [cytosol] + Menaquinone 8 [cytosol] -> 2 H+ [periplasm] + Menaquinol 8 [cytosol] | several | - | (k141_141_95 and k141_141_96) or (k141_185_66 and k141_185_69) or (k141_141_94 and k141_141_95 and k141_141_96) or (k141_185_66 and k141_185_67 and k141_185_68 and k141_185_69) | -
NO3R2pp: Nitrate reductase (Menaquinol-8) (periplasm) | 2 H+ [cytosol] + Menaquinol 8 [cytosol] + Nitrate [cytosol] -> H2O [cytosol] + 2 H+ [periplasm] + Menaquinone 8 [cytosol] + Nitrite [cytosol] | several | - | (k141_65_10 and k141_65_9) or (k141_65_10 and k141_65_7 and k141_65_9) or (k141_40_29 and k141_40_30 and k141_40_31 and k141_40_32) or (k141_65_10 and k141_65_7 and k141_65_8 and k141_65_9) | -
L_LACD3: L-Lactate dehydrogenase (menaquinone) | L-Lactate + Menaquinone 8 -> Menaquinol 8 + Pyruvate | cytosol | 1.1.2.3 | k141_209_60 or (k141_158_24 and k141_158_25 and k141_158_26) | -
QMO3: Quinol monooxygenase (menaquinol 8) | Menaquinol 8 + 2 O2 -> 2 H+ + Menaquinone 8 + 2 Superoxide anion | cytosol | - | k141_148_22 | -
NADH10: NADH dehydrogenase (menaquinone-8 & 0 protons) | H+ + Menaquinone 8 + NADH -> Menaquinol 8 + NAD+ | cytosol | - | k141_141_72 or k141_159_213 or k141_167_48 or k141_76_14 or (k141_186_189 and k141_186_190 and k141_186_192 and k141_186_193 and k141_186_196 and k141_186_197 and k141_186_198 and k141_186_199 and k141_186_200 and k141_254_281) or (k141_130_132 and k141_186_188 and k141_186_189 and k141_186_190 and k141_186_191 and k141_186_192 and k141_186_193 and k141_186_194 and k141_186_195 and k141_186_196 and k141_186_197 and k141_186_198 and k141_186_199 and k141_186_200) or (k141_186_188 and k141_186_189 and k141_186_190 and k141_186_191 and k141_186_192 and k141_186_193 and k141_186_194 and k141_186_195 and k141_186_196 and k141_186_197 and k141_186_198 and k141_186_199 and k141_186_200 and k141_76_14) | -
TETDHpp1: Tetrathionate Dehydrogenase menaquinone 8  periplasm | Menaquinol 8 [cytosol] + Tetrathionate [periplasm] -> 2 H+ [periplasm] + Menaquinone 8 [cytosol] + 2 Thiosulfate [periplasm] | several | - | k141_215_67 | -
NADH17pp: NADH dehydrogenase (menaquinone-8 & 3 protons) (periplasm) | 4 H+ [cytosol] + Menaquinone 8 [cytosol] + NADH [cytosol] -> 3 H+ [periplasm] + Menaquinol 8 [cytosol] + NAD+ [cytosol] | several | 1.6.5.3 | (k141_186_188 and k141_186_189 and k141_186_190 and k141_186_191 and k141_186_192 and k141_186_194 and k141_186_195 and k141_186_196 and k141_186_197 and k141_186_198 and k141_186_199) or (k141_186_188 and k141_186_189 and k141_186_190 and k141_186_191 and k141_186_192 and k141_186_193 and k141_186_194 and k141_186_195 and k141_186_196 and k141_186_197 and k141_186_198 and k141_186_199 and k141_186_200) | -
TMAOR1pp: Trimethylamine N-oxide reductase (menaquinol 8) (periplasm) | H+ [periplasm] + Menaquinol 8 [cytosol] + Trimethylamine N-oxide [periplasm] -> H2O [periplasm] + Menaquinone 8 [cytosol] + Trimethylamine [periplasm] | several | - | k141_258_262 or (k141_141_79 and k141_141_80) or (k141_258_262 and k141_258_263) | -
NADPHQR3: NADPH Quinone Reductase (Menaquinone-8) | H+ + Menaquinone 8 + NADPH -> Menaquinol 8 + NADP+ | cytosol | - | k141_141_72 or k141_148_21 or (k141_186_193 and k141_186_41) | -
TSULDHpp2: Thiosulfate Dehydrogenase Demethylmenaquinol 8  periplasm | 2-Demethylmenaquinol 8 [cytosol] + 2 H+ [periplasm] + Thiosulfate [periplasm] -> 2-Demethylmenaquinone 8 [cytosol] + Hydrogen sulfide [periplasm] + 2 H+ [cytosol] + Sulfite [periplasm] | several | - | k141_258_59 and k141_258_60 and k141_262_98 | -
G3PD7: Glycerol-3-phosphate dehydrogenase (demethylmenaquinone-8) | 2-Demethylmenaquinone 8 + Glycerol 3-phosphate -> 2-Demethylmenaquinol 8 + Dihydroxyacetone phosphate | cytosol | 1.1.99.5 | (k141_240_6 and k141_240_7) or (k141_240_6 and k141_240_7 and k141_240_8) | -
DMSOR2pp: Dimethyl sulfoxide reductase (Demethylmenaquinol 8) (periplasm) | 2-Demethylmenaquinol 8 [cytosol] + Dimethyl sulfoxide [periplasm] -> 2-Demethylmenaquinone 8 [cytosol] + Dimethyl sulfide [periplasm] + H2O [periplasm] | several | - | k141_258_262 or k141_262_99 or (k141_258_262 and k141_258_263) or (k141_262_98 and k141_262_99) or (k141_262_100 and k141_262_98 and k141_262_99) | -
HYD3pp: Hydrogenase (Demethylmenaquinone-8: 2 protons) (periplasm) | 2-Demethylmenaquinone 8 [cytosol] + Hydrogen [cytosol] + 2 H+ [cytosol] -> 2-Demethylmenaquinol 8 [cytosol] + 2 H+ [periplasm] | several | 1.18.99.1 | (k141_141_95 and k141_141_96) or (k141_185_66 and k141_185_69) or (k141_141_94 and k141_141_95 and k141_141_96) or (k141_185_66 and k141_185_67 and k141_185_68 and k141_185_69) | -
TETDHpp2: Tetrathionate Dehydrogenase Demethylmenaquinol 8 periplasm | 2-Demethylmenaquinol 8 [cytosol] + Tetrathionate [periplasm] -> 2-Demethylmenaquinone 8 [cytosol] + 2 H+ [periplasm] + 2 Thiosulfate [periplasm] | several | - | k141_215_67 | -
NADH18pp: NADH dehydrogenase (demethylmenaquinone-8 & 3 protons) (periplasm) | 2-Demethylmenaquinone 8 [cytosol] + 4 H+ [cytosol] + NADH [cytosol] -> 2-Demethylmenaquinol 8 [cytosol] + 3 H+ [periplasm] + NAD+ [cytosol] | several | 1.6.5.3 | (k141_186_188 and k141_186_189 and k141_186_190 and k141_186_191 and k141_186_192 and k141_186_194 and k141_186_195 and k141_186_196 and k141_186_197 and k141_186_198 and k141_186_199) or (k141_186_188 and k141_186_189 and k141_186_190 and k141_186_191 and k141_186_192 and k141_186_193 and k141_186_194 and k141_186_195 and k141_186_196 and k141_186_197 and k141_186_198 and k141_186_199 and k141_186_200) | -
TMAOR2pp: Trimethylamine N-oxide reductase (demethylmenaquinol 8) (periplasm) | 2-Demethylmenaquinol 8 [cytosol] + H+ [periplasm] + Trimethylamine N-oxide [periplasm] -> 2-Demethylmenaquinone 8 [cytosol] + H2O [periplasm] + Trimethylamine [periplasm] | several | - | k141_258_262 or (k141_141_79 and k141_141_80) or (k141_258_262 and k141_258_263) | -
NADH9: NADH dehydrogenase (demethylmenaquinone-8 & 0 protons) | 2-Demethylmenaquinone 8 + H+ + NADH -> 2-Demethylmenaquinol 8 + NAD+ | cytosol | - | k141_141_72 or k141_159_213 or k141_167_48 or k141_76_14 or (k141_186_189 and k141_186_190 and k141_186_192 and k141_186_193 and k141_186_196 and k141_186_197 and k141_186_198 and k141_186_199 and k141_186_200 and k141_254_281) or (k141_130_132 and k141_186_188 and k141_186_189 and k141_186_190 and k141_186_191 and k141_186_192 and k141_186_193 and k141_186_194 and k141_186_195 and k141_186_196 and k141_186_197 and k141_186_198 and k141_186_199 and k141_186_200) or (k141_186_188 and k141_186_189 and k141_186_190 and k141_186_191 and k141_186_192 and k141_186_193 and k141_186_194 and k141_186_195 and k141_186_196 and k141_186_197 and k141_186_198 and k141_186_199 and k141_186_200 and k141_76_14) | -
NADPHQR4: NADPH Quinone Reductase (2-Demethylmenaquinone-8) | 2-Demethylmenaquinone 8 + H+ + NADPH -> 2-Demethylmenaquinol 8 + NADP+ | cytosol | - | k141_148_21 | -
TSULDHpp3: Thiosulfate Dehydrogenase ubiquinone 8  periplasm | 2 H+ [periplasm] + Ubiquinol-8 [cytosol] + Thiosulfate [periplasm] -> Hydrogen sulfide [periplasm] + 2 H+ [cytosol] + Ubiquinone-8 [cytosol] + Sulfite [periplasm] | several | - | k141_258_59 and k141_258_60 and k141_262_98 | -
THD2: NAD(P) transhydrogenase | 2 H+ [extracellular space] + NADH [cytosol] + NADP+ [cytosol] -> 2 H+ [cytosol] + NAD+ [cytosol] + NADPH [cytosol] | several | 1.6.1.1 | k141_130_132 | -
THD2pp: NAD(P) transhydrogenase (periplasm) | 2 H+ [periplasm] + NADH [cytosol] + NADP+ [cytosol] -> 2 H+ [cytosol] + NAD+ [cytosol] + NADPH [cytosol] | several | 1.6.1.1 | k141_130_132 or (k141_18_10 and k141_18_9) | -
TRDR: Thioredoxin reductase (NADPH) | H+ + NADPH + Oxidized thioredoxin -> NADP+ + Reduced thioredoxin | cytosol | 1.6.4.5, 1.8.1.9 | k141_211_126 or k141_24_6 or k141_262_92 or k141_32_14 or k141_75_32 or k141_94_65 or (k141_24_6 and k141_262_92) or (k141_262_92 and k141_94_65) or (k141_75_32 and k141_94_65) | -
TTONR2pp: Trithionate Reductase | Ubiquinol-8 [cytosol] + Trithionate [extracellular space] -> 4 H+ [cytosol] + Ubiquinone-8 [cytosol] + Sulfite [extracellular space] + Thiosulfate [extracellular space] | several | - | k141_215_67 | -
CRNCBCT: Crotonobetainyl-CoA: carnitine CoA transferase | L-Carnitine + Crotonobetainyl-CoA <-> L-Carnitinyl-CoA + Crotonobetaine | cytosol | 2.8.3.21 | k141_159_205 | -
CRNCDH: Carnityl-CoA dehydratse | L-Carnitinyl-CoA <-> Crotonobetainyl-CoA + H2O | cytosol | 4.2.1.149 | k141_159_203 | -

Genes: k141_167_66, k141_167_67, k141_167_68, k141_167_69, k141_167_70, k141_167_71, k141_167_72, k141_167_73, k141_167_74, k141_154_31, k141_159_205, k141_159_203, k141_32_81, k141_32_82, k141_211_10, k141_262_91, k141_141_90, k141_32_80, k141_32_83, k141_32_84, k141_211_11, k141_141_89, k141_262_90, k141_211_9, k141_258_262, k141_262_99, k141_258_263, k141_262_98, k141_262_100, k141_18_22, k141_18_24, k141_18_25, k141_130_23, k141_130_24, k141_130_25, k141_40_22, k141_40_20, k141_40_21, k141_75_131, k141_240_6, k141_240_7, k141_240_8, k141_159_287, k141_262_38, k141_141_95, k141_141_96, k141_185_66, k141_185_69, k141_141_94, k141_185_67, k141_185_68, k141_186_21, k141_254_276, k141_254_277, k141_254_278, k141_254_280, k141_254_281, k141_254_279, k141_240_117, k141_185_43, k141_185_44, k141_185_45, k141_209_60, k141_158_24, k141_158_25, k141_158_26, k141_141_72, k141_159_213, k141_167_48, k141_76_14, k141_186_189, k141_186_190, k141_186_192, k141_186_193, k141_186_196, k141_186_197, k141_186_198, k141_186_199, k141_186_200, k141_130_132, k141_186_188, k141_186_191, k141_186_194, k141_186_195, k141_148_21, k141_215_45, k141_186_41, k141_18_9, k141_18_10, k141_65_10, k141_40_29, k141_40_30, k141_40_32, k141_40_31, k141_65_7, k141_65_8, k141_65_9, k141_75_186, k141_75_185, k141_262_76, k141_186_7, k141_148_22, k141_159_209, k141_211_28, k141_211_29, k141_211_30, k141_211_31, k141_215_67, k141_141_79, k141_141_80, k141_211_126, k141_24_6, k141_262_92, k141_32_14, k141_75_32, k141_94_65, k141_258_59, k141_258_60